L-carnitine degradation III in an organism or community that the file does not name
Subsystem of ccme_p (ZOROLOLO/Chroococcidiopsis_GEM), a genome-scale metabolic model of an organism or community that the file does not name. It holds 4 reactions and 4 genes.

reaction | equation | compartment | EC | gene rule | PMID
rxn00159_c0: (S)-malate:NAD+ oxidoreductase (decarboxylating) | NAD + L-Malate → CO2 + Pyruvate + NADH | cytosol | 1.1.1.38 | NZ_CP083761_1_2928 | -
rxn00162_c0: oxaloacetate carboxy-lyase (pyruvate-forming) | H+ + Oxaloacetate → CO2 + Pyruvate | cytosol | 1.1.1.38 | NZ_CP083761_1_2928 | -
rxn00507_c0: Acetaldehyde:NADP+ oxidoreductase | H2O + NADP + Acetaldehyde → 2 H+ + NADPH + Acetate | cytosol | 1.2.1.5 | NZ_CP083761_1_3811 or NZ_CP083761_1_3982 or NZ_CP083761_1_847 | -
rxn03455_c0: 6-Oxohexanoate:NADP oxidoreductase | H2O + NADP + 6-Oxohexanoate ⇌ 2 H+ + NADPH + Adipate | cytosol | 1.2.1.4 | NZ_CP083761_1_3811 or NZ_CP083761_1_3982 or NZ_CP083761_1_847 | -